Streptomycin biosynthesis in Lacticaseibacillus casei
Subsystem of Lactobacillus casei strain BM-LC14617 (Tjmoutinho/Lactobacillus), a genome-scale metabolic model of Lacticaseibacillus casei. It holds 7 reactions and 7 genes.
The model file names no subsystems; reactions are grouped by the subsystem or pathway that their identifiers have in BiGG, VMH, KEGG or MetaCyc, so a group may be only a fragment of its pathway.

- Glucose-1-phosphate + TTP <-> PPi + dTDPglucose in the cytosol. dTTP:alpha-D-glucose-1-phosphate thymidylyltransferase (EC 2.7.7.24), encoded by 1582__SBML_DOT1SBML_DOT__peg_._1884.
- dTDPglucose -> H2O + dTDP-4-oxo-6-deoxy-D-glucose in the cytosol. dTDPglucose 4,6-hydro-lyase (EC 4.2.1.46), encoded by 1582__SBML_DOT1SBML_DOT__peg_._903.
- dTDP-4-oxo-6-deoxy-D-glucose <-> dTDP-4-oxo-L-rhamnose in the cytosol. dTDP-4-dehydro-6-deoxy-D-glucose 3,5-epimerase (EC 5.1.3.13), encoded by 1582__SBML_DOT1SBML_DOT__peg_._1883.
- NADP + dTDP-rhamnose <-> NADPH + H+ + dTDP-4-oxo-L-rhamnose in the cytosol. dTDP-6-deoxy-L-mannose:NADP+ 4-oxidoreductase (EC 1.1.1.133), encoded by 1582__SBML_DOT1SBML_DOT__peg_._904 or 1582__SBML_DOT1SBML_DOT__peg_._904.
- H2O + Inositol 3-phosphate -> Phosphate + L-Inositol in the cytosol. 1D-myo-Inositol 3-phosphate phosphohydrolase (EC 3.1.3.25), encoded by 1582__SBML_DOT1SBML_DOT__peg_._909.
- ATP + Streptomycin <-> ADP + Streptomycin 6-phosphate in the cytosol. ATP:streptomycin 6-phosphotransferase (EC 2.7.1.72), encoded by 1582__SBML_DOT1SBML_DOT__peg_._517.
- ATP + D-Glucose <-> ADP + H+ + D-glucose-6-phosphate in the cytosol. ATP:D-glucose 6-phosphotransferase (EC 2.7.1.1, 2.7.1.2), encoded by 1582__SBML_DOT1SBML_DOT__peg_._2589.

Genes: 1582__SBML_DOT1SBML_DOT__peg_._1883, 1582__SBML_DOT1SBML_DOT__peg_._903, 1582__SBML_DOT1SBML_DOT__peg_._1884, 1582__SBML_DOT1SBML_DOT__peg_._909, 1582__SBML_DOT1SBML_DOT__peg_._517, 1582__SBML_DOT1SBML_DOT__peg_._2589, 1582__SBML_DOT1SBML_DOT__peg_._904